One subsystem of AGORA2 Acinetobacter baumannii AB0057, a genome-scale metabolic model of Acinetobacter baumannii AB0057, version 2.01: 13 reactions and 17 genes.

- L-3-Aminobutyryl-CoA + H+ -> crotonoyl-CoA(4-) + Ammonium in the cytosol. 3-aminobutyryl-CoA ammonia-lyase (EC 4.3.1.14), encoded by g.1744.peg.977.
- L-Aspartate 4-semialdehyde + Pyruvate <-> 4-hydroxy-tetrahydrodipicolinate + H2O + H+ in the cytosol. 4-hydroxy-tetrahydrodipicolinate synthase, encoded by 480119.5.240.peg or 480119.5.3729.peg or 480119.5.960.peg.
- 4-hydroxy-tetrahydrodipicolinate + H+ + NADH <-> H2O + NAD+ + 2,3,4,5-Tetrahydrodipicolinate in the cytosol. 4-hydroxy-tetrahydrodipicolinate reductase, encoded by 480119.5.3751.peg.
- 2,3-Dihydrodipicolinate + H+ + NADPH <-> NADP+ + 2,3,4,5-Tetrahydrodipicolinate in the cytosol. Dihydrodipicolinate reductase (NADPH), reversible (EC 1.3.1.26), no gene assigned.
- H2O + H+ + 2,3,4,5-Tetrahydrodipicolinate -> L-2-Amino-6-oxopimelate in the cytosol. 2,3,4,5-Tetrahydrodipicolinate conversion to L-2-Amino-6-oxopimelate (spontaneous), no gene assigned.
- H2O + Succinyl-CoA + 2,3,4,5-Tetrahydrodipicolinate -> CoA + N-Succinyl-2-L-amino-6-oxoheptanedioate in the cytosol. tetrahydrodipicolinate succinylase (EC 2.3.1.117), encoded by 480119.5.2876.peg.
- 2-Oxoglutarate + N-Succinyl-LL-2,6-diaminoheptanedioate <-> L-glutamate + N-Succinyl-2-L-amino-6-oxoheptanedioate in the cytosol. succinyldiaminopimelate transaminase (EC 2.6.1.17), encoded by 480119.5.1657_9.peg.
- 2-Oxoglutarate + N6-Acetyl-LL-2,6-diaminoheptanedioate <-> N Acetyl L 2 amino 6 oxopimelate + L-glutamate in the cytosol. Acetyl-L,L-diaminopimelate aminotransferase (EC 2.6.1.-), encoded by 480119.5.2074.peg or 480119.5.2891.peg or 480119.5.758.peg.
- N2-Acetyl-L-aminoadipyl-delta-phosphate + NADPH -> N2-Acetyl-L-aminoadipate semialdehyde + NADP+ + phosphate in the cytosol. Lysine biosynthesis AAA pathway 2/AcetylCoA to Lysine, encoded by g.1744.peg.3065.
- H2O + N6-Acetyl-LL-2,6-diaminoheptanedioate <-> LL-2,6-Diaminoheptanedioate + Acetate in the cytosol. N-acetyl-L,L-diaminopimelate deacetylase (EC 3.5.1.47), encoded by 480119.5.2935_17.peg.
- meso-2,6-Diaminoheptanedioate + H+ -> CO2 + L-lysine in the cytosol. diaminopimelate decarboxylase (EC 4.1.1.20), encoded by 480119.5.3208_21.peg or 480119.5.806_22.peg or 480119.5.903_22.peg.
- L-lysine <-> (3S)-3,6-Diaminohexanoate in the cytosol. Lysine 2,3-aminomutase (EC 5.4.3.2), encoded by g.1744.peg.1136.
- H2O + N-Succinyl-LL-2,6-diaminoheptanedioate -> LL-2,6-Diaminoheptanedioate + Succinate in the cytosol. succinyl-diaminopimelate desuccinylase (EC 3.5.1.18), encoded by 480119.5.3175.peg.

Genes: g.1744.peg.977, 480119.5.3751.peg, 480119.5.240.peg, 480119.5.3729.peg, 480119.5.960.peg, g.1744.peg.3065, 480119.5.2074.peg, 480119.5.2891.peg, 480119.5.758.peg, 480119.5.2935_17.peg, 480119.5.3208_21.peg, 480119.5.806_22.peg, 480119.5.903_22.peg, g.1744.peg.1136, 480119.5.3175.peg, 480119.5.1657_9.peg, 480119.5.2876.peg

Subsystem: Lysine metabolism